195.2559 (emmamglass/ProbioticsAndWomensHealth): Lipopolysaccharide biosynthesis
Organism: Campylobacter coli
21 reactions and 25 genes.
The model file names no subsystems; reactions are grouped by the subsystem or pathway that their identifiers have in BiGG, VMH, KEGG or MetaCyc, so a group may be only a fragment of its pathway.
Identifiers like ccc:G157_06720 are KEGG genes, often of other species, which seem to stand in for this genome's matching genes.

reaction | equation | compartment | EC | gene rule | PMID
2-Dehydro-3-deoxy-D-octonate-8-phosphate | D-Arabinose5-phosphate + H2O + Phosphoenolpyruvate => 3-Deoxy-D-manno-octulosonate8-phosphate + Phosphate | cytosol | 2.5.1.55, 4.1.2.16 | ccc:G157_06720 | -
3-Deoxy-Manno-Octulosonate-8-Phosphatase | H2O + 3-Deoxy-D-manno-octulosonate8-phosphate => Phosphate + KDO | cytosol | 3.1.3.45 | ccc:G157_05525 | -
CTP:3-deoxy-D-manno-octulosonate cytidylyltransferase | KDO + CTP => CMP-KDO + PPi + H+ | cytosol | 2.7.7.38 | lyj:FKV23_08795 or ccq:N149_0755 | -
Cmp-3-Deoxy-D-Manno-Oct-2-Ulosonate:(Kdo)-Lipid Iva 3-Deoxy-D-Manno-Oct-2-Ulosonate Transferase | KDO-lipid IV(A) + CMP-KDO <=> kdo2-lipid iva + CMP + H+ | cytosol | 2.4.99.13 | ntn:D5366_02860 or hhl:Halha_2401 or ccc:G157_05305 | -
LAUROYLACYLTRAN-RXN | kdo2-lipid iva + Dodecanoyl-ACP <=> Lauroyl-KDO2-lipid IV(A) + ACP | cytosol | 2.3.1.-, 2.3.1.241 | ccc:G157_03265 | -
(3R)-3-Hydroxymyristoyl-[Acyl-Carrier Protein]:Udp-3-O-[(3R)-3-Hydroxymyristoyl]-Alpha-D-Glucosamine N-Acetyltransferase | UDP-2,3-bis(3-hydroxytetradecanoyl)glucosamine + ACP <=> UDP-3-O-(beta-hydroxymyristoyl)-D-glucosamine + HMA | cytosol | 2.3.1.191 | ccol:BN865_08510 or xne:XNC1_0133 | -
LpxC deacetylase | H2O + UDP-3-O-(beta-hydroxymyristoyl)-N-acetylglucosamine <=> Acetate + UDP-3-O-(beta-hydroxymyristoyl)-D-glucosamine | cytosol | 3.5.1.108 | bhp:BHAMNSH16_10135 or ccc:G157_08025 | -
(R)-3-Hydroxytetradecanoly-[Acyl-Carrier-Protein]:Udp-N-Acetyl-Glucosamine 3-O-(3-Hydroxytetradecanoyl)Transferase | UDP-N-acetylglucosamine + H+ + HMA <=> UDP-3-O-(beta-hydroxymyristoyl)-N-acetylglucosamine + ACP | cytosol | 2.3.1.129 | mrs:Murru_3105 or ccc:G157_07375 | -
Cmp-3-Deoxy-D-Manno-Oct-2-Ulosonate:Lipid Iva 3-Deoxy-D-Manno-Oct-2-Ulosonate Transferase | CMP-KDO + Lipid IV(A) <=> KDO-lipid IV(A) + CMP + H+ | cytosol | 2.4.99.12 | ntn:D5366_02860 or hhl:Halha_2401 or ccc:G157_05305 | -
sedoheptulose 7-phosphate isomerase | Sedoheptulose7-phosphate <=> D-Glycero-D-manno-heptose7-phosphate | cytosol | 5.3.1.28 | ccq:N149_1094 or ccf:YSQ_01740 | -
D-glycero-D-manno-heptose 7-phosphate kinase | ATP + D-Glycero-D-manno-heptose7-phosphate <=> D-Glycero-D-manno-heptose1-7-bisphosphate + ADP + H+ | cytosol | 2.7.1.167 | ccc:G157_03165 | -
D-Glycero-Beta-D-Manno-Heptose 1,7-Bisphosphate 7-Phosphohydrolase | H2O + D-Glycero-D-manno-heptose1-7-bisphosphate <=> Phosphate + D-Glycero-D-manno-heptose1-phosphate | cytosol | 3.1.3.82 | ccoo:ATE51_01292 | -
D-glycero-D-manno-hepose 1-phosphate adenyltransferase | D-Glycero-D-manno-heptose1-phosphate + ATP => PPi + ADP-D-glycero-D-manno-heptose | cytosol | 2.7.7.70 | ccc:G157_03165 | -
ADP-D-glycero-D-manno-heptose 6-epimerase | ADP-D-glycero-D-manno-heptose <=> ADP-L-glycero-D-manno-heptose | cytosol | 5.1.3.20 | ccf:YSQ_03205 | -
D-glycero-alpha-D-manno-heptose 7-phosphate aldose-ketose-isomerase | Sedoheptulose7-phosphate <=> (5R)-5-[(1R)-1-hydroxy-2-(phosphonatooxy)ethyl]-alpha-D-lyxopyranose | cytosol | 5.3.1.28 | ccq:N149_1094 or ccf:YSQ_01740 | -
ATP:D-glycero-alpha-D-manno-heptose 7-phosphate 1-phosphotransferase | (5R)-5-[(1R)-1-hydroxy-2-(phosphonatooxy)ethyl]-alpha-D-lyxopyranose + ATP <=> (5R)-5-[(1R)-1-hydroxy-2-(phosphonatooxy)ethyl]-1-O-phosphonato-alpha-D-lyxopyranose + ADP + H+ | cytosol | 2.7.1.168 | ccf:YSQ_01735 | -
D-Glycero-Alpha-D-Manno-Heptose 1,7-Bisphosphate 7-Phosphohydrolase | H2O + (5R)-5-[(1R)-1-hydroxy-2-(phosphonatooxy)ethyl]-1-O-phosphonato-alpha-D-lyxopyranose <=> 1-O-phosphonato-D-glycero-alpha-D-manno-heptopyranose + Phosphate | cytosol | 3.1.3.83 | ccoo:ATE51_01292 | -
Gtp:D-Glycero-Alpha-D-Manno-Heptose 1-Phosphate Guanylyltransferase | 1-O-phosphonato-D-glycero-alpha-D-manno-heptopyranose + GTP <=> GDP-D-alpha-D-heptose + PPi | cytosol | 2.7.7.71 | ccf:YSQ_01745 | -
Udp-2,3-Diacylglucosamine Pyrophosphatase | H2O + UDP-2,3-bis(3-hydroxytetradecanoyl)glucosamine => 2 H+ + UMP + Lipid X | cytosol | 3.6.1.54 | ccc:G157_07270 | -
Udp-2,3-Bis(3-Hydroxytetradecanoyl)Glucosamine:2,3-Bis-(3-Hydroxytetradecanoyl)-Alpha-D-Glucosaminyl-1-Phosphate 2,3-Bis(3-Hydroxytetradecanoyl)-Glucosaminyltransferase | UDP-2,3-bis(3-hydroxytetradecanoyl)glucosamine + Lipid X <=> Lipid A disaccharide + UDP | cytosol | 2.4.1.182 | ccol:BN865_01360 or bacc:BRDCF_p905 | -
Lipid-A 4'-Kinase | Lipid A disaccharide + ATP <=> Lipid IV(A) + ADP + H+ | cytosol | 2.7.1.130 | ccc:G157_04845 | -

Genes: ccf:YSQ_01735, ccc:G157_04845, ccol:BN865_01360, bacc:BRDCF_p905, ccol:BN865_08510, xne:XNC1_0133, ccc:G157_06720, lyj:FKV23_08795, ccq:N149_0755, ntn:D5366_02860, hhl:Halha_2401, ccc:G157_05305, ccf:YSQ_01745, mrs:Murru_3105, ccc:G157_07375, bhp:BHAMNSH16_10135, ccc:G157_08025, ccq:N149_1094, ccf:YSQ_01740, ccf:YSQ_03205, ccc:G157_03165, ccc:G157_05525, ccoo:ATE51_01292, ccc:G157_07270, ccc:G157_03265